One subsystem of Path2Models BMID000000141602, a genome-scale metabolic model of Chloroflexus aggregans (strain MD-66 / DSM 9485): 16 reactions and 9 genes.
The model assigns no subsystems; reactions are grouped by the KEGG pathway of their KEGG reaction, so a group may be only a fragment of its pathway. Arrows are two-way because the pipeline did not curate directions.

- all-trans-beta-carotene ⇌ gamma-carotene in the intracellular. carotenoid beta-end group lyase (decyclizing) (EC 5.5.1.19), encoded by Cagg_1563. KEGG R03824.
- lycopene ⇌ gamma-carotene in the intracellular. carotenoid beta-end group lyase (decyclizing) (EC 5.5.1.19), encoded by Cagg_1563. KEGG R05341.
- delta-carotene ⇌ alpha-carotene in the intracellular. carotenoid beta-end group lyase (decyclizing) (EC 5.5.1.-, 5.5.1.19), encoded by Cagg_1563. KEGG R06962.
- 2 Geranylgeranyl diphosphate ⇌ diphosphate(3-) + (1R,2R,3R)-prephytoene diphosphate in the intracellular. Geranylgeranyl-diphosphate:geranylgeranyl-diphosphate geranylgeranyltransferase (EC 2.5.1.32, 2.5.1.99), encoded by Cagg_0937. KEGG R02065.
- diphosphate(3-) + 15-cis-phytoene ⇌ (1R,2R,3R)-prephytoene diphosphate in the intracellular. prephytoene diphosphate:geranylgeranyl-diphosphate geranylgeranyltransferase (EC 2.5.1.32), encoded by Cagg_0937. KEGG R04218.
- diphosphate(3-) + all-trans-phytoene ⇌ (1R,2R,3R)-prephytoene diphosphate in the intracellular. prephytoene diphosphate:geranylgeranyl-diphosphate geranylgeranyltransferase (EC 2.5.1.32, 2.5.1.99), encoded by Cagg_0937 or MetaCyc_GHS8_946_MONOMER. KEGG R07270.
- 2 Farnesyl diphosphate ⇌ diphosphate(3-) + presqualene diphosphate in the intracellular. farnesyl-diphosphate:farnesyl-diphosphate farnesyltransferase (EC 2.5.1.-, 2.5.1.103, 2.5.1.21, 2.5.1.96), encoded by MetaCyc_GHS8_946_MONOMER. KEGG R00702.
- beta-zeacarotene ⇌ 7,8-Dihydro-beta-carotene in the intracellular. carotenoid beta-end group lyase (decyclizing) (EC 5.5.1.19), encoded by Cagg_1563. KEGG R07856.
- neurosporene ⇌ beta-zeacarotene in the intracellular. carotenoid beta-end group lyase (decyclizing) (EC 5.5.1.-, 5.5.1.19), encoded by Cagg_1563. KEGG R04801.
- all-trans-zeta-carotene + AH2 ⇌ all-trans-phytofluene + an oxidized electron acceptor in the intracellular. 15-cis-phytoene:acceptor oxidoreductase (EC 1.3.5.5, 1.3.99.-, 1.3.99.28, 1.3.99.29, 1.3.99.30, 1.3.99.31), encoded by Cagg_3041 or Cagg_2128 or Cagg_2970. KEGG R04787.
- all-trans-phytofluene + AH2 ⇌ all-trans-phytoene + an oxidized electron acceptor in the intracellular. 15-cis-phytoene:plastoquinone oxidoreductase (EC 1.3.5.5), encoded by Cagg_3041. KEGG R04786.
- 15-cis-phytoene + an oxidized electron acceptor ⇌ all-trans-phytofluene + AH2 in the intracellular. 15-cis-phytoene:acceptor oxidoreductase (EC 1.3.99.-, 1.3.99.28, 1.3.99.29, 1.3.99.30, 1.3.99.31), encoded by Cagg_2128 or Cagg_2970 or MetaCyc_GHS8_2157_MONOMER or MetaCyc_GHS8_3012_MONOMER or MetaCyc_GHS8_3025_MONOMER. KEGG R09692.
- 2 H2O + lycopene + an oxidized electron acceptor ⇌ AH2 + dioxygen + neurosporene in the intracellular. Neurosporene, hydrogen-donor:oxygen oxidoreductase (EC 1.3.5.6, 1.3.99.26, 1.3.99.30, 1.3.99.31), encoded by Cagg_2128 or Cagg_2970. KEGG R04800.
- 2 H2O + an oxidized electron acceptor + neurosporene ⇌ all-trans-zeta-carotene + AH2 + dioxygen in the intracellular. zeta-Carotene, hydrogen-donor:oxygen oxidoreductase (EC 1.3.5.6, 1.3.99.26, 1.3.99.28, 1.3.99.30, 1.3.99.31), encoded by Cagg_2128 or Cagg_2970. KEGG R04798.
- 15-cis-phytoene + Plastoquinone ⇌ 15,9'-di-cis-phytofluene + Plastoquinol in the intracellular. 15-cis-phytoene:plastoquinone oxidoreductase (EC 1.3.5.5), encoded by Cagg_3041. KEGG R09653.
- 9,9',15-tri-cis-zeta-carotene + Plastoquinol ⇌ 15,9'-di-cis-phytofluene + Plastoquinone in the intracellular. 15,9'-dicis-phytofluene:plastoquinone oxidoreductase (EC 1.3.5.5), encoded by Cagg_3041. KEGG R09654.

Genes: Cagg_1563, Cagg_3041, Cagg_2128, Cagg_2970, Cagg_0937, MetaCyc_GHS8_946_MONOMER, MetaCyc_GHS8_2157_MONOMER, MetaCyc_GHS8_3012_MONOMER, MetaCyc_GHS8_3025_MONOMER

Subsystem: Carotenoid biosynthesis